997879.7 (emmamglass/PATHGENN): Vitamin B6 metabolism
Organism: Bacteroides fragilis CL03T12C07
14 reactions and 11 genes.
The model file names no subsystems; reactions are grouped by the subsystem or pathway that their identifiers have in BiGG, VMH, KEGG or MetaCyc, so a group may be only a fragment of its pathway.
The model names genes by KEGG entries, such as bfr:BF3591. These are probably homologs, not this organism's own genes.

reaction | equation | compartment | EC | gene rule | PMID
2.7.1.35 (Plastidal) | Pyridoxol + ATP <-> Pyridoxine phosphate + ADP + H+ | cytosol | 2.7.1.-, 2.7.1.35 | bfr:BF3591 | -
1.4.3.5 (Plastidal) | O2 + Pyridoxine phosphate -> Pyridoxal phosphate + H2O2 | cytosol | 1.4.3.5 | bfr:BF1453 or clj:CLJU_c32260 | -
Rxnbwi-11.D | Pyridoxal + ATP <-> Pyridoxal phosphate + ADP + H+ | cytosol | 2.7.1.35 | bfr:BF3591 | -
2.7.1.35 (Plastidal) | PM + ATP <-> Pyridoxamine phosphate + ADP + H+ | cytosol | 2.7.1.35 | bfr:BF3591 | -
1.4.3.5 (Plastidal) | H2O + O2 + Pyridoxamine phosphate -> NH3 + Pyridoxal phosphate + H2O2 | cytosol | 1.4.3.5 | bfr:BF1453 or clj:CLJU_c32260 | -
4-phospho-D-erythronate:NAD+ 2-oxidoreductase | 4-Phosphoerythronate + NAD <-> 2-Oxo-3-hydroxy-4-phosphobutanoate + NADH + H+ | cytosol | 1.1.1.290 | bfg:BF638R_0171 | -
O-Phospho-4-hydroxy-L-threonine:2-oxoglutarate aminotransferase | 4-(Phosphonooxy)-threonine + 2-Oxoglutarate <-> L-Glutamate + 2-Oxo-3-hydroxy-4-phosphobutanoate | cytosol | 2.6.1.52 | bfr:BF2018 | -
PYRIDOXINE-4-DEHYDROGENASE-RXN | NADP + Pyridoxol <-> NADPH + H+ + Pyridoxal | cytosol | 1.1.1.65 | ebg:FAI37_18135 or bur:Bcep18194_B2855 | -
Pyridoxine:oxygen oxidoreductase (deaminating) | O2 + Pyridoxol -> H2O2 + Pyridoxal | cytosol | 1.1.3.12, 1.4.3.5 | bfr:BF1453 or clj:CLJU_c32260 | -
Pyridoxamine:oxygen oxidoreductase (deaminating) | PM + H2O + O2 -> NH3 + H2O2 + Pyridoxal | cytosol | 1.4.3.5 | bfr:BF1453 or clj:CLJU_c32260 | -
O-Phospho-4-hydroxy-L-threonine phospho-lyase (adding water) | H2O + 4-(Phosphonooxy)-threonine -> 4-Hydroxy-L-threonine + Phosphate | cytosol | 4.2.3.1 | bfs:BF9343_0535 | -
NAD-dependent threonine 4-phosphate dehydrogenase | NAD + 4-(Phosphonooxy)-threonine <-> 2-Amino-3-oxo-4-phosphonooxybutyrate + NADH + H+ | cytosol | 1.1.1.262 | bfr:BF1080 | -
rxn05116 | H+ + 2-Amino-3-oxo-4-phosphonooxybutyrate -> CO2 + 3-Amino-2-oxopropyl phosphate | cytosol | - | bfr:BF1080 | -
pyridoxine 5'-phosphate synthase | 3-Amino-2-oxopropyl phosphate + 1-deoxy-D-xylulose5-phosphate -> 2 H2O + Phosphate + H+ + Pyridoxine phosphate | cytosol | 2.6.99.2 | tav:G4V39_10210 or bfr:BF3967 | -